D-Glutamine and D-glutamate metabolism in Ruminococcus sp. CAG:330
Subsystem of 1262954.0 (lanl/friendlyNets), a genome-scale metabolic model of Ruminococcus sp. CAG:330. It holds 3 reactions and 3 genes.
The model file names no subsystems; reactions are grouped by the subsystem or pathway that their identifiers have in BiGG, VMH, KEGG or MetaCyc, so a group may be only a fragment of its pathway.

1. UDP-N-acetylmuramate:L-alanine ligase (ADP-forming) (rxn02286_c0), EC 6.3.2.8
   UDP-MurNAc + ATP + L-Alanine -> UDP-N-acetylmuramoyl-L-alanine + ADP + Phosphate + H+  (cytosol)
   Genes: CDE11900.1

2. UDP-N-acetylmuramoyl-L-alanine:D-glutamate ligase(ADP-forming) (rxn02008_c0), EC 6.3.2.9
   D-Glutamate + ATP + UDP-N-acetylmuramoyl-L-alanine -> ADP + Phosphate + H+ + UDP-N-acetylmuramoyl-L-alanyl-D-glutamate  (cytosol)
   Genes: CDE13663.1

3. glutamate racemase (rxn00193_c0), EC 5.1.1.3
   L-Glutamate <-> D-Glutamate  (cytosol)
   Genes: CDE11808.1

Genes: CDE11900.1, CDE13663.1, CDE11808.1